Exchange and demand reactions in an organism or community that the file does not name
Subsystem of bin_151 (msysbio/microbetag), a genome-scale metabolic model of an organism or community that the file does not name. It holds 15 reactions.

Boundary reactions, extracellular space, both ways: Trans 4 Hydroxy L proline; 5-Dehydro-D-gluconate; Arbutin 6-phosphate; Cellobiose; D-Galacturonate; Myo-Inositol; Melibiose; Propanoyl phosphate; Quinate; L-Rhamnose.
Boundary reactions, cytosol, leaves the system: 5-Methylthio-5-deoxy-D-ribulose 1-phosphate; 2-Octaprenyl-6-hydroxyphenol; Aminoacetaldehyde; Lipoate (protein bound); Molybdate.